Transport, Outer Membrane in an organism or community that the file does not name
Subsystem of E3M17 (sirno/niche_expansion_data), a genome-scale metabolic model of an organism or community that the file does not name. It holds 32 reactions and 19 genes.
The model file names no subsystems; reactions are grouped by the subsystem or pathway that their identifiers have in BiGG, VMH, KEGG or MetaCyc, so a group may be only a fragment of its pathway.

1. 1,4-alpha-D-glucan transport via diffusion (extracellular to periplasm) irreversible (14GLUCANtexi), EC 2.4.1.161
   1,4-alpha-D-glucan [extracellular space] => 1,4-alpha-D-glucan [periplasm]

2. 3,4DHBZt2 (3_4DHBZt2)
   3,4-Dihydroxybenzoate [extracellular space] <=> 3,4-Dihydroxybenzoate [periplasm]
   Genes: SEED_fig_6666666_289144_peg_1301

3. 3-methylbutanoic acid transport via diffusion (extracellular to periplasm) (3MBtex)
   3-Methylbutanoic acid [extracellular space] <=> 3-Methylbutanoic acid [periplasm]
   Genes: SEED_fig_6666666_289144_peg_2346 or SEED_fig_6666666_289144_peg_2972

4. 4-hydroxybenzaldehyde transport via diffusion (extracellular to periplasm) (4HBALDtex)
   4-Hydroxybenzaldehyde [extracellular space] <=> 4-Hydroxybenzaldehyde [periplasm]
   Genes: SEED_fig_6666666_289144_peg_2346 or SEED_fig_6666666_289144_peg_2972

5. 4-Hydroxybenzoate transport (extracellular) (4HBZtex)
   4-Hydroxybenzoate [extracellular space] <=> 4-Hydroxybenzoate [periplasm]
   Genes: SEED_fig_6666666_289144_peg_2346 or SEED_fig_6666666_289144_peg_2972

6. Arsenate transporter (extracellular to periplasm) (ASO4tex)
   Arsenate [extracellular space] <=> Arsenate [periplasm]
   Genes: SEED_fig_6666666_289144_peg_2346 or SEED_fig_6666666_289144_peg_2972

7. Butanol transport via diffusion (extracellular to periplasm) (BTOHtex)
   Butanol [extracellular space] <=> Butanol [periplasm]
   Genes: SEED_fig_6666666_289144_peg_2346 or SEED_fig_6666666_289144_peg_2972

8. Catechol transport via diffusion  extracellular to periplasm (CATECHOLtex)
   Catechol [extracellular space] <=> Catechol [periplasm]

9. CHOLS LPAREN ex RPAREN (CHOLS_ex)
   Choline sulfate [extracellular space] <=> Choline sulfate [periplasm]
   Genes: SEED_fig_6666666_289144_peg_4191

10. Chloramphenicol transport via TolC system (CMtpp)
   Chloramphenicol [periplasm] + H+ [periplasm] => H+ [cytosol] + Chloramphenicol [extracellular space]
   Genes: (SEED_fig_6666666_289144_peg_1189 and SEED_fig_6666666_289144_peg_1777) or (SEED_fig_6666666_289144_peg_1189 and SEED_fig_6666666_289144_peg_3531) or (SEED_fig_6666666_289144_peg_1777 and SEED_fig_6666666_289144_peg_3531) or (SEED_fig_6666666_289144_peg_1189 and SEED_fig_6666666_289144_peg_1777 and SEED_fig_6666666_289144_peg_3531) or (SEED_fig_6666666_289144_peg_1777 and SEED_fig_6666666_289144_peg_3531 and SEED_fig_6666666_289144_peg_4224)

11. Coprogen transport via ton system (extracellular) (CPGNtonex)
   Coprogen [extracellular space] + H+ [periplasm] => H+ [cytosol] + Coprogen [periplasm]
   Genes: (SEED_fig_6666666_289144_peg_3269 and SEED_fig_6666666_289144_peg_928) or (SEED_fig_6666666_289144_peg_2681 and SEED_fig_6666666_289144_peg_3268 and SEED_fig_6666666_289144_peg_3269) or (SEED_fig_6666666_289144_peg_3268 and SEED_fig_6666666_289144_peg_3269 and SEED_fig_6666666_289144_peg_928)

12. Doxorubicin transport via TolC system (DOXRBCNtpp)
   Doxorubicin [periplasm] + H+ [periplasm] => H+ [cytosol] + Doxorubicin [extracellular space]
   Genes: (SEED_fig_6666666_289144_peg_1189 and SEED_fig_6666666_289144_peg_1777) or (SEED_fig_6666666_289144_peg_1189 and SEED_fig_6666666_289144_peg_3531) or (SEED_fig_6666666_289144_peg_1777 and SEED_fig_6666666_289144_peg_3531) or (SEED_fig_6666666_289144_peg_1189 and SEED_fig_6666666_289144_peg_1777 and SEED_fig_6666666_289144_peg_3531) or (SEED_fig_6666666_289144_peg_1777 and SEED_fig_6666666_289144_peg_3531 and SEED_fig_6666666_289144_peg_4224)

13. Ferric-dicitrate transport via ton system (extracellular) (FE3DCITtonex)
   Fe(III)dicitrate [extracellular space] + H+ [periplasm] => H+ [cytosol] + Fe(III)dicitrate [periplasm]
   Genes: SEED_fig_6666666_289144_peg_3269 or (SEED_fig_6666666_289144_peg_3268 and SEED_fig_6666666_289144_peg_3269) or (SEED_fig_6666666_289144_peg_3268 and SEED_fig_6666666_289144_peg_3269 and SEED_fig_6666666_289144_peg_845) or (SEED_fig_6666666_289144_peg_2681 and SEED_fig_6666666_289144_peg_2925 and SEED_fig_6666666_289144_peg_3268 and SEED_fig_6666666_289144_peg_3269)

14. Fusidic acid transport via TolC system (FUSAtpp)
   Fusidic acid [periplasm] + H+ [periplasm] => H+ [cytosol] + Fusidic acid [extracellular space]
   Genes: (SEED_fig_6666666_289144_peg_1189 and SEED_fig_6666666_289144_peg_1777) or (SEED_fig_6666666_289144_peg_1189 and SEED_fig_6666666_289144_peg_3531) or (SEED_fig_6666666_289144_peg_1777 and SEED_fig_6666666_289144_peg_3531) or (SEED_fig_6666666_289144_peg_1189 and SEED_fig_6666666_289144_peg_1777 and SEED_fig_6666666_289144_peg_3531) or (SEED_fig_6666666_289144_peg_1777 and SEED_fig_6666666_289144_peg_3531 and SEED_fig_6666666_289144_peg_4224)

15. Guanine transport via diffusion (extracellular to periplasm) (GUAtex)
   Guanine [extracellular space] <=> Guanine [periplasm]
   Genes: SEED_fig_6666666_289144_peg_2346 or SEED_fig_6666666_289144_peg_2972

16. Bicarbonate transport via diffusion (extracellular to periplasm) (HCO3tex)
   Bicarbonate [extracellular space] <=> Bicarbonate [periplasm]

17. 4-hydroxyphenylacetate transport via diffusion (extracellular to periplasm) (HPAtex)
   4-Hydroxyphenylacetate [extracellular space] <=> 4-Hydroxyphenylacetate [periplasm]
   Genes: SEED_fig_6666666_289144_peg_2717

18. L-cysteate transport via ABC system  (extracellular to periplasm) (LCYSTtex)
   L-Cysteate [extracellular space] <=> L-Cysteate [periplasm]
   Genes: SEED_fig_6666666_289144_peg_2346 or SEED_fig_6666666_289144_peg_2972

19. MaltoseMaltotriose transport via diffusion (extracellular to periplasm) irreversible (MALTtexi)
   Maltose [extracellular space] => Maltose [periplasm]

20. Minocycline transport via TolC system (MINCYCtpp)
   H+ [periplasm] + Minocycline [periplasm] => H+ [cytosol] + Minocycline [extracellular space]
   Genes: (SEED_fig_6666666_289144_peg_1189 and SEED_fig_6666666_289144_peg_1777) or (SEED_fig_6666666_289144_peg_1189 and SEED_fig_6666666_289144_peg_3531) or (SEED_fig_6666666_289144_peg_1777 and SEED_fig_6666666_289144_peg_3531) or (SEED_fig_6666666_289144_peg_1189 and SEED_fig_6666666_289144_peg_1777 and SEED_fig_6666666_289144_peg_3531) or (SEED_fig_6666666_289144_peg_1777 and SEED_fig_6666666_289144_peg_3531 and SEED_fig_6666666_289144_peg_4224)

21. Nitrogen exchange, diffusion (extra-organism to periplasm) (N2tex)
   Nitrogen [extracellular space] <=> Nitrogen [periplasm]
   Genes: SEED_fig_6666666_289144_peg_2346 or SEED_fig_6666666_289144_peg_2972

22. Oxalate:Formate antiporter (extracellular to periplasm) (OXFOtex)
   Oxalate [extracellular space] <=> Oxalate [periplasm]
   Genes: SEED_fig_6666666_289144_peg_2346 or SEED_fig_6666666_289144_peg_2972

23. Protoheme transport irreversible out via diffusion (periplasm to extracellular) (PHEMEtiex)
   Protoheme [periplasm] => Protoheme [extracellular space]

24. P Xylt1 (P_Xylt1)
   P-methyltoluene [extracellular space] <=> P-methyltoluene [periplasm]

25. Salmochelin S4 Fe III transport via ton system extracellular (SALCHS4FEtonex)
   H+ [periplasm] + Salmochelin-S4-Fe-III [extracellular space] => H+ [cytosol] + Salmochelin-S4-Fe-III [periplasm]
   Genes: SEED_fig_6666666_289144_peg_2271 or (SEED_fig_6666666_289144_peg_2271 and SEED_fig_6666666_289144_peg_3269) or (SEED_fig_6666666_289144_peg_3269 and SEED_fig_6666666_289144_peg_3626) or (SEED_fig_6666666_289144_peg_1325 and SEED_fig_6666666_289144_peg_3268 and SEED_fig_6666666_289144_peg_3269) or (SEED_fig_6666666_289144_peg_2271 and SEED_fig_6666666_289144_peg_3268 and SEED_fig_6666666_289144_peg_3269) or (SEED_fig_6666666_289144_peg_3268 and SEED_fig_6666666_289144_peg_3269 and SEED_fig_6666666_289144_peg_3626) or (SEED_fig_6666666_289144_peg_3268 and SEED_fig_6666666_289144_peg_3269 and SEED_fig_6666666_289144_peg_717)

26. Toluene  outer membrane porin transport (TOLtex)
   Toluene [extracellular space] <=> Toluene [periplasm]
   Genes: SEED_fig_6666666_289144_peg_2346 or SEED_fig_6666666_289144_peg_2972

27. Tetracycline transport via TolC system (TTRCYCtpp)
   H+ [periplasm] + Tetracycline [periplasm] => H+ [cytosol] + Tetracycline [extracellular space]
   Genes: (SEED_fig_6666666_289144_peg_1189 and SEED_fig_6666666_289144_peg_1777) or (SEED_fig_6666666_289144_peg_1189 and SEED_fig_6666666_289144_peg_3531) or (SEED_fig_6666666_289144_peg_1777 and SEED_fig_6666666_289144_peg_3531) or (SEED_fig_6666666_289144_peg_1189 and SEED_fig_6666666_289144_peg_1777 and SEED_fig_6666666_289144_peg_3531) or (SEED_fig_6666666_289144_peg_1777 and SEED_fig_6666666_289144_peg_3531 and SEED_fig_6666666_289144_peg_4224)

28. Uridine transport via diffusion (extracellular to periplasm) (URItex)
   Uridine [extracellular space] <=> Uridine [periplasm]

29. Novobiocin transport via diffusion (extracellular to periplasm) (NOVBCNtex)
   Novobiocin [extracellular space] <=> Novobiocin [periplasm]
   Genes: none (spontaneous)

30. Novobiocin transport via TolC system (NOVBCNtpp)
   H+ [periplasm] + Novobiocin [periplasm] => H+ [cytosol] + Novobiocin [extracellular space]
   Genes: (SEED_fig_6666666_289144_peg_1189 and SEED_fig_6666666_289144_peg_1777) or (SEED_fig_6666666_289144_peg_1189 and SEED_fig_6666666_289144_peg_3531) or (SEED_fig_6666666_289144_peg_1777 and SEED_fig_6666666_289144_peg_3531) or (SEED_fig_6666666_289144_peg_1189 and SEED_fig_6666666_289144_peg_1777 and SEED_fig_6666666_289144_peg_3531) or (SEED_fig_6666666_289144_peg_1777 and SEED_fig_6666666_289144_peg_3531 and SEED_fig_6666666_289144_peg_4224)

31. Rifampin transport via diffusion (extracellular to periplasm) (RFAMPtex)
   Rifampin [extracellular space] <=> Rifampin [periplasm]
   Genes: none (spontaneous)

32. Rifampin transport via TolC system (RFAMPtpp)
   H+ [periplasm] + Rifampin [periplasm] => H+ [cytosol] + Rifampin [extracellular space]
   Genes: (SEED_fig_6666666_289144_peg_1189 and SEED_fig_6666666_289144_peg_1777) or (SEED_fig_6666666_289144_peg_1189 and SEED_fig_6666666_289144_peg_3531) or (SEED_fig_6666666_289144_peg_1777 and SEED_fig_6666666_289144_peg_3531) or (SEED_fig_6666666_289144_peg_1189 and SEED_fig_6666666_289144_peg_1777 and SEED_fig_6666666_289144_peg_3531) or (SEED_fig_6666666_289144_peg_1777 and SEED_fig_6666666_289144_peg_3531 and SEED_fig_6666666_289144_peg_4224)

Genes: SEED_fig_6666666_289144_peg_1301, SEED_fig_6666666_289144_peg_2346, SEED_fig_6666666_289144_peg_2972, SEED_fig_6666666_289144_peg_4191, SEED_fig_6666666_289144_peg_1189, SEED_fig_6666666_289144_peg_1777, SEED_fig_6666666_289144_peg_3531, SEED_fig_6666666_289144_peg_4224, SEED_fig_6666666_289144_peg_3269, SEED_fig_6666666_289144_peg_928, SEED_fig_6666666_289144_peg_2681, SEED_fig_6666666_289144_peg_3268, SEED_fig_6666666_289144_peg_845, SEED_fig_6666666_289144_peg_2925, SEED_fig_6666666_289144_peg_2717, SEED_fig_6666666_289144_peg_2271, SEED_fig_6666666_289144_peg_3626, SEED_fig_6666666_289144_peg_1325, SEED_fig_6666666_289144_peg_717